Pentose phosphate pathway in Bifidobacterium asteroides (strain PRL2011)
Subsystem of Path2Models BMID000000142683, a genome-scale metabolic model of Bifidobacterium asteroides (strain PRL2011). It holds 18 reactions and 18 genes.
The model assigns no subsystems; reactions are grouped by the KEGG pathway of their KEGG reaction, so a group may be only a fragment of its pathway. Arrows are two-way because the pipeline did not curate directions.

1. D-fructose-1,6-bisphosphate D-glyceraldehyde-3-phosphate-lyase (glycerone-phosphate-forming), EC 4.1.2.13
   D-fructofuranose 1,6-bisphosphate(4-) ⇌ D-glyceraldehyde 3-phosphate + glycerone phosphate  (intracellular)
   Genes: BAST_1643

2. 2-dehydro-3-deoxy-D-gluconate-6-phosphate D-glyceraldehyde-3-phosphate-lyase, EC 4.1.2.-, 4.1.2.14
   pyruvate + D-glyceraldehyde 3-phosphate ⇌ 2-dehydro-3-deoxy-6-phosphonato-D-gluconate(3-)  (intracellular)
   Genes: BAST_0318 or BAST_1377

3. ATP:2-dehydro-3-deoxy-D-gluconate 6-phosphotransferase, EC 2.7.1.45
   H(+) + 2-dehydro-3-deoxy-6-phosphonato-D-gluconate(3-) + ADP ⇌ ATP + 2-dehydro-3-deoxy-D-gluconate  (intracellular)
   Genes: BAST_1378

4. Sedoheptulose-7-phosphate:D-glyceraldehyde-3-phosphate glycolaldehyde transferase, EC 2.2.1.1
   sedoheptulose 7-phosphate(2-) + D-glyceraldehyde 3-phosphate ⇌ D-xylulose 5-phosphate(2-) + D-ribose 5-phosphate  (intracellular)
   Genes: BAST_0807

5. ATP:D-ribose-5-phosphate diphosphotransferase, EC 2.7.6.1
   H(+) + AMP + 5-phosphoribosyl diphosphate ⇌ ATP + D-ribose 5-phosphate  (intracellular)
   Genes: BAST_0690

6. ATP:D-ribose 5-phosphotransferase, EC 2.7.1.15
   H(+) + ADP + D-ribose 5-phosphate ⇌ ATP + beta-D-ribose  (intracellular)
   Genes: BAST_0994 or BAST_1603

7. D-ribose-5-phosphate aldose-ketose-isomerase, EC 5.3.1.20, 5.3.1.6
   D-ribulose 5-phosphate(2-) ⇌ D-ribose 5-phosphate  (intracellular)
   Genes: BAST_1306

8. D-Ribose 1,5-phosphomutase, EC 5.4.2.2, 5.4.2.7
   alpha-D-ribose 1-phosphate(2-) ⇌ D-ribose 5-phosphate  (intracellular)
   Genes: BAST_1304

9. D-Ribulose-5-phosphate 3-epimerase, EC 5.1.3.1
   D-xylulose 5-phosphate(2-) ⇌ D-ribulose 5-phosphate(2-)  (intracellular)
   Genes: BAST_0733

10. 6-phospho-D-gluconate:NADP+ 2-oxidoreductase (decarboxylating), EC 1.1.1.-, 1.1.1.44
   CO(2) + D-ribulose 5-phosphate(2-) + NADPH ⇌ 6-phosphonatooxy-D-gluconate + NADP(+)  (intracellular)
   Genes: BAST_0214 or BAST_0220

11. 6-Phospho-D-glucono-1,5-lactone lactonohydrolase, EC 3.1.1.31
   H2O + 6-O-phosphono-D-glucono-1,5-lactone ⇌ H(+) + 6-phosphonatooxy-D-gluconate  (intracellular)
   Genes: BAST_0224

12. ATP:D-Gluconate 6-phosphotransferase, EC 2.7.1.12
   H(+) + 6-phosphonatooxy-D-gluconate + ADP ⇌ ATP + D-gluconate  (intracellular)
   Genes: BAST_0221

13. D-glucose-6-phosphate:NADP+ 1-oxidoreductase, EC 1.1.1.49
   H(+) + 6-O-phosphono-D-glucono-1,5-lactone + NADPH ⇌ NADP(+) + beta-D-glucose 6-phosphate(2-)  (intracellular)
   Genes: BAST_0226

14. alpha-D-Glucose 6-phosphate ketol-isomerase, EC 5.1.3.15, 5.3.1.9
   alpha-D-glucose 6-phosphate(2-) ⇌ beta-D-glucose 6-phosphate(2-)  (intracellular)
   Genes: BAST_0360

15. D-Fructose 6-phosphate:D-glyceraldehyde-3-phosphate glycolaldehyde transferase, EC 2.2.1.1
   D-xylulose 5-phosphate(2-) + D-erythrose 4-phosphate(2-) ⇌ D-glyceraldehyde 3-phosphate + beta-D-fructofuranose 6-phosphate(2-)  (intracellular)
   Genes: BAST_0807

16. sedoheptulose-7-phosphate:D-glyceraldehyde-3-phosphate glyceronetransferase, EC 2.2.1.2
   D-erythrose 4-phosphate(2-) + beta-D-fructofuranose 6-phosphate(2-) ⇌ sedoheptulose 7-phosphate(2-) + D-glyceraldehyde 3-phosphate  (intracellular)
   Genes: BAST_0808

17. alpha-D-Glucose 6-phosphate ketol-isomerase, EC 5.3.1.9
   beta-D-fructofuranose 6-phosphate(2-) ⇌ alpha-D-glucose 6-phosphate(2-)  (intracellular)
   Genes: BAST_0360

18. R02750, EC 2.7.1.15
   H(+) + 2-deoxy-D-ribofuranose 5-phosphate(2-) + ADP ⇌ ATP + Deoxyribose  (intracellular)
   Genes: BAST_0994 or BAST_1603

Genes: BAST_1643, BAST_0360, BAST_0318, BAST_1377, BAST_0994, BAST_1603, BAST_0690, BAST_0807, BAST_1306, BAST_0733, BAST_0214, BAST_0220, BAST_0224, BAST_0226, BAST_1378, BAST_0221, BAST_0808, BAST_1304